1292.160 (emmamglass/PATHGENN): Reactions with no subsystem
Organism: Staphylococcus warneri
98 reactions and 127 genes.
Identifiers like bmx:BMS_3154 are KEGG genes, often of other species, which seem to stand in for this genome's matching genes.

- dTDPglucose <=> dTDP-galactose in the cytosol. dTDPglucose 4-epimerase (EC 5.1.3.2), encoded by bmx:BMS_3154 or sga:GALLO_1195 or puv:PUV_23990 or swa:A284_11035 or llr:llh_3030 or nin:NADRNF5_2114.
- Adenosine 3-5-bisphosphate + H2O => Phosphate + AMP in the cytosol. 3'(2'),5'-BISPHOSPHATE-NUCLEOTIDASE-RXN (EC 3.1.3.7), encoded by sdo:SD1155_10530 or dat:HRM2_10850 or kst:KSMBR1_2007 or aae:aq_1630.
- 2 Menaquinol + O2 <=> 2 mql7 + 2 H2O in the cytosol. menaquinol:O2 oxidoreductase (H+-transporting) (EC 1.10.3.12), encoded by swa:A284_08535 or swa:A284_08530 or sdo:SD1155_07565 or swa:A284_08525.
- ATP + N-Acetyl-beta-D-glucosamine <=> 2-acetamido-2-deoxy-1-O-phosphonato-alpha-D-glucopyranose + ADP + H+ in the cytosol. ATP:N-acetyl-D-glucosamine 1-phosphotransferase (EC 2.7.1.162), encoded by pmz:HMPREF0659_A5818 or rva:Rvan_3095.
- Succinyl-CoA + CO2 + H+ + Reducedferredoxin <=> 2-Oxoglutarate + CoA + Oxidizedferredoxin in the cytosol. 2-oxoglutarate synthase (EC 1.2.7.3), encoded by swa:A284_07170 or sdo:SD1155_08610.
- 2-Dehydro-D-galactonate + NADP <=> 2,5-diketo-D-gluconate + NADPH + H+ in the cytosol. 2-dehydro-L-idonate:NADP+ 5-oxidoreductase (EC 1.1.1.274), encoded by sdo:SD1155_03540 or sdv:BN159_1881 or amyc:CU254_13315 or arw:MB46_01105.
- N-Acetylmuramoyl-Ala + H2O <=> N-Acetyl-D-muramoate + L-Alanine in the cytosol. N-Acetylmuramoyl-Ala amidohydrolase (EC 3.5.1.28), encoded by lmoc:LMOSLCC5850_1289 or cdj:BFC22_03470 or tpz:Tph_c18470 or spet:CEP67_11120 or lmo:lmo2558 or dfg:B0537_14065 or scap:AYP1020_2122 or bcx:BCA_2566 or bcy:Bcer98_3449 or bcoh:BC6307_17865 or sdo:SD1155_10220.
- 0.5 L-Alanine + 0.25 L-Arginine + 0.5 L-Asparagine + 0.5 L-Aspartate + 0.05 L-Cysteine + 0.25 L-Glutamine + 0.5 L-Glutamate + 0.5 Glycine + 0.05 L-Histidine + 0.5 L-Isoleucine + 0.5 L-Leucine + 0.5 L-Lysine + 0.25 L-Methionine + 0.5 L-Phenylalanine + 0.25 L-Proline + 0.5 L-Serine + 0.5 L-Threonine + 0.05 L-Tryptophan + 0.25 L-Tyrosine + 0.5 L-Valine + H2O + 20 ATP => Protein biosynthesis + 20 ADP + 20 Phosphate in the cytosol. Protein biosynthesis, no gene assigned.
- 0.4 Protein biosynthesis + 0.15 RNA transcription + 0.05 DNA replication + 0.05 Lipid + 0.2 Cell Wall polymer + 0.2 Cofactor Pool + 20 H2O + 20 ATP => Biomass + 20 ADP + 20 Phosphate in the cytosol. Biomass Reaction, no gene assigned.
- Base Q + tRNA guanine <=> tRNA queuine + Guanine in the cytosol. tRNA-guanine:queuine tRNA-ribosyltransferase (EC 2.4.2.29), encoded by swa:A284_05550 or psf:PSE_3210.
- H2S2O3 + O-Acetyl-L-serine + trdrd <=> Acetate + Sulfite + L-Cysteine + trdox + H+ in the cytosol. O3-Acetyl-L-serine acetate-lyase (adding hydrogen sulfide) (EC 2.5.1.47, 2.5.1.49), encoded by gfe:Gferi_06120 or pfla:Pflav_073950 or scar:DWB96_12090 or lmal:LM596_06435.
- 3 H2O + NADP + H2S <=> NADPH + 5 H+ + Sulfite in the cytosol. Hydrogen Sulfide Nadp Oxidoreductase, encoded by sdo:SD1155_02955 or spas:STP1_1136.
- L-Cysteine + O-Succinyl-L-homoserine => Cystathionine + Succinate + H+ in the cytosol. O-Succinylhomoserine (Thiol)-Lyase (EC 2.5.1.48), encoded by swa:A284_11420.
- 3 Fumarate + ProtoporphyrinogenIX <=> 3 Succinate + Protoporphyrin in the cytosol. protoporphyrinogen oxidase (anaerobic) (EC 1.3.3.4), no gene assigned.
- tRNA with a 3' cytidine + CTP <=> tRNA with a 3' CC + PPi + H+ in the cytosol. CTP:tRNA cytidylyltransferase (EC 2.7.7.72), encoded by sdo:SD1155_09410 or dak:DaAHT2_2074.
- tRNA with a 3' CC + ATP <=> tRNA with a 3' CCA end + PPi + H+ in the cytosol. ATP:tRNA adenylyltransferase (EC 2.7.7.72), encoded by sdo:SD1155_09410 or dak:DaAHT2_2074.
- D-Glc-beta-(1->4)-Glc-alpha-1-diphospho-ditrans,octacis-undecaprenol + GDP-mannose <=> D-Man-alpha-(1->3)-D-Glc-beta-(1->4)-D-Glc-alpha-1-diphospho-ditrans,octacis-undecaprenol + GDP in the cytosol. GDP-mannose:D-Glc-beta-(1->4)-Glc-alpha-1-diphospho-ditrans,octacis-undecaprenol 3-alpha-mannosyltransferase (EC 2.4.1.252), encoded by fes:HER31_17020 or mmb:Mmol_1788.
- Purine + Ribose 1-phosphate => Nebularine + Phosphate in the cytosol. Purine-Nucleoside:Phosphate Ribosyltransferase (EC 2.4.2.1), encoded by sdo:SD1155_00405.
- Sorbitol + NADP <=> L-Sorbose + NADPH + H+ in the cytosol. D-glucitol:NADP+ oxidoreductase (EC 1.1.1.289), encoded by spsy:AZE41_19100.
- 2 Cytochrome c3+ + H2O + Nitrite <=> 2 Cytochrome c2+ + Nitrate + 3 H+ in the cytosol. Nitrite:(acceptor) oxidoreductase (EC 1.7.99.4), encoded by sdo:SD1155_01755 or sdo:SD1155_01770 or swa:A284_02460 or elp:P12B_c1661.
- 3 Nitrite <=> H2O + H+ + Nitrate + 2 NO in the cytosol. Nitrite:Nitrite Oxidoreductase (EC 1.7.6.1), no gene assigned.
- NADH + 2 O2 + 2 NO => NAD + H+ + 2 Nitrate in the cytosol. nitric oxide, NAD(P)H2:oxygen oxidoreductase (EC 1.14.12.17), no gene assigned.
- 14 Farnesylfarnesylgeraniol + 37 1-4-Dihydroxy-2-naphthoate <=> 47 2dmmq7 + 27 CO2 + 14 PPi + 135 H+ in the cytosol. R05617_c, encoded by sdo:SD1155_07495.
- 5beta-Cholestane-3alpha,7alpha,26-triol + NAD <=> 3alpha,7alpha-Dihydroxy-5beta-cholestan-26-al + NADH + H+ in the cytosol. rxn03282 (EC 1.1.1.1), encoded by std:SPPN_10495 or reh:H16_B1699 or ene:ENT_01630.
- H2O + NAD + 3alpha,7alpha-Dihydroxy-5beta-cholestan-26-al <=> 3alpha,7alpha-Dihydroxy-5beta-cholestanate + NADH + 2 H+ in the cytosol. 3alpha,7alpha-Dihydroxy-5beta-cholestan-26-al:NAD+ oxidoreductase (EC 1.2.1.3), encoded by swa:A284_01890 or swa:A284_04405 or sdo:SD1155_00320.
- 2-Propyn-1-al + H2O + NAD <=> Propynoate + NADH + 2 H+ in the cytosol. 2-Propyn-1-al:NAD+ oxidoreductase (EC 1.2.1.3), encoded by swa:A284_01890 or swa:A284_04405 or sdo:SD1155_00320.
- Pyruvate + 2-Hydroxyethyl-ThPP <=> TPP + (2S)-2-hydroxy-2-methyl-3-oxobutanoate in the cytosol. (S)-2-Acetolactate pyruvate-lyase (carboxylating) (EC 2.2.1.6), encoded by sdo:SD1155_02750 or spas:STP1_1097 or swa:A284_04170 or sdo:SD1155_11955.
- 2-Oxobutyrate + 2-Hydroxyethyl-ThPP <=> 2-Aceto-2-hydroxybutanoate + TPP in the cytosol. (S)-2-Aceto-2-hydroxybutanoate pyruvate-lyase (carboxylating) (EC 2.2.1.6), encoded by sdo:SD1155_02750 or spas:STP1_1097 or swa:A284_04170 or sdo:SD1155_11955.
- Pyruvate + 2-Hydroxyethyl-ThPP <=> TPP + ALCTT in the cytosol. 2-Acetolactate pyruvate-lyase (carboxylating) (EC 2.2.1.6), encoded by sdo:SD1155_02750 or spas:STP1_1097 or swa:A284_04170 or sdo:SD1155_11955.
- Selenomethionine + H2O + ATP <=> Se-Adenosylselenomethionine + Phosphate + PPi + H+ in the cytosol. Atp:L-Selenomethione S-Adenosyltransferase (EC 2.5.1.6), encoded by sdo:SD1155_10940.
- L-2-Amino-4-(hydroxymethylphosphinyl)butanoate + Acetyl-CoA <=> N-Acetylphinothricin + CoA + H+ in the cytosol. acetyl-CoA:phosphinothricin N-acetyltransferase (EC 2.3.1.183), encoded by gho:AL542_16205.
- Citrate <=> Isocitrate in the cytosol. Aconitate Hydratase, Glyoxysome (EC 4.2.1.3), encoded by swa:A284_06880.
- ATP + D-Fructose <=> ADP + H+ + D-fructose-6-phosphate in the cytosol. Fructokinase (EC 2.7.1.1, 2.7.1.4), encoded by swa:A284_04245.
- 2 Farnesyldiphosphate => Dehydrosqualene + 2 PPi + 2 H+ in the cytosol. Farnesyl-Diphosphate:Farnesyl-Diphosphate Farnesyltransferase (4,4'-Diapophytoene Forming) (EC 2.5.1.96), encoded by sdo:SD1155_02590.
- O2 + L-Malate => H2O2 + Oxaloacetate in the cytosol. Malate Oxidase (EC 1.1.3.3), encoded by swa:A284_02685 or scar:DWB96_13060 or swa:A284_01420.
- N-Acyl-L-homoserine lactone + H2O <=> N-Acyl-L-homoserine + H+ in the cytosol. N-acyl-L-homoserine-lactone lactonohydrolase (EC 3.1.1.81), encoded by spas:STP1_1768 or splb:SFPGR_15870.
- Adenylylselenate + ATP <=> 3'-Phosphoadenylylselenate + ADP + H+ in the cytosol. ATP:adenylylsulfate 3'-phosphotransferase (EC 2.7.1.25), encoded by bgz:XH91_06245 or nio:NITINOP_1277 or aoz:HUE56_19560 or pmob:HG718_01310 or gak:X907_2153 or swa:A284_01335.
- tRNA uridine + C15812 + ATP <=> tRNA containing s2U + C15811 + PPi + AMP in the cytosol. [enzyme]-S-sulfanylcysteine:tRNA-uridine sulfurtransferase(ATP-hydrolysing) (EC 2.8.1.4), encoded by sdo:SD1155_10165 or fph:Fphi_1863.
- 2 GTP <=> cdiGMP + 2 PPi + 2 H+ in the cytosol. Pled (EC 2.7.7.65), encoded by ren:EF513_01335 or csq:CSCA_1240 or cpaf:C6V80_04745 or niy:FQ775_20595 or mzi:HWN40_06070 or gba:J421_2715 or mpy:Mpsy_3013 or caby:Cabys_1654 or mzi:HWN40_09105 or hmr:Hipma_0333.
- 4-Carboxy-4-hydroxy-2-oxoadipate <=> 4-Carboxy-2-oxo-3-hexenedioate + H2O in the cytosol. 4-Carboxy-4-hydroxy-2-oxoadipate hydro-lyase (EC 4.2.1.80), encoded by ebw:BWG_0239.
- Monocarboxylic acid amide + H2O <=> NH3 + Carboxylic acid in the cytosol. Monocarboxylic acid amide amidohydrolase (EC 3.5.1.4), encoded by lagg:B0E33_10030 or vei:Veis_0353.
- Vitamin K + NADH + H+ <=> Reduced Vitamin K + NAD in the cytosol. NADH:(quinone-acceptor) oxidoreductase (EC 1.6.5.2), encoded by swa:A284_10550 or muh:HYN43_002840 or eko:EKO11_2936.
- H2O + NAD + UDP-glucose => NADH + 4 H+ + UDPglucuronate in the cytosol. Udp Glucose Nad 6 Oxidoreductase, encoded by stb:SGPB_0823.
- S-(3-Methylbutanoyl)-dihydrolipoamide + CoA <=> Isovaleryl-CoA + Dihydrolipoamide in the cytosol. Dihydrolipoyllysine-Residue (2-Methylpropanoyl)Transferase, Isovaleryl-Coa Forming (EC 2.3.1.168), encoded by swa:A284_06155.
- Dihydrolipoamide + NAD <=> NADH + H+ + Lipoamide in the cytosol. Dihydrolipoamide Dehydrogenase (EC 1.8.1.4), encoded by swa:A284_06140 or swa:A284_08350 or swa:A284_02065.
- Lipoamide + Pyruvate + H+ => S-Acetyldihydrolipoamide + CO2 in the cytosol. PYRUVATEDECARB-RXN (EC 1.2.4.1), encoded by swa:A284_08360 or ppd:Ppro_1027 or sdo:SD1155_07745 or grl:LPB144_07740.
- H+ + 3-Methyl-2-oxobutanoate + Lipoamide => S-(2-Methylpropionyl)-dihydrolipoamide + CO2 in the cytosol. 3-Methyl-2-Oxobutanoate:Lipoamide Oxidoreductase(Decarboxylating And Acceptor-2-Methylpropanoylating) (EC 1.2.4.4), encoded by swa:A284_06150 or sta:STHERM_c19760 or sdo:SD1155_09655.
- 2-Oxo-3-methylvalerate + H+ + Lipoamide <=> S-(2-Methylbutanoyl)-dihydrolipoamide + CO2 in the cytosol. 2-oxoisovalerate dehydrogenase, putative / 3-methyl-2-oxobutanoate dehydrogenase, putative / branched-chain alpha-keto acid dehydrogenase E1 alpha subunit, putative (EC 1.2.4.4), encoded by swa:A284_06150 or sta:STHERM_c19760 or sdo:SD1155_09655.
- CoA + S-(2-Methylbutanoyl)-dihydrolipoamide <=> 2-Methylbutyryl-CoA + Dihydrolipoamide in the cytosol. Dihydrolipoyllysine-Residue (2-Methylpropanoyl)Transferase, 2-Methylbutanoyl-Coa Forming (EC 2.3.1.168), encoded by swa:A284_06155.
- 2 S + Protein N6-(octanoyl)lysine + S-Adenosyl-L-methionine <=> 5'-Deoxyadenosine + Protein N6-(lipoyl)lysine + L-Methionine + H+ in the cytosol. Protein N6 Octanoyl Lysine Sulfur Sulfurtransferase, encoded by sdo:SD1155_06975.
- Glycodeoxycholate + H2O <=> Deoxycholate + Glycine in the cytosol. Glycodeoxycholate amidohydrolase (EC 3.5.1.24), encoded by cbb:CLD_2374.
- Taurodeoxycholate + H2O <=> Taurine + Deoxycholate in the cytosol. Taurodeoxycholate amidohydrolase (EC 3.5.1.24), encoded by cbb:CLD_2374.
- Acyl-[acyl-carrier protein] + NADP <=> trans-2,3-Dehydroacyl-[acyl-carrier protein] + NADPH + H+ in the cytosol. 1.3.1.10-RXN (EC 1.3.1.104, 1.3.1.39), encoded by sdo:SD1155_07375.
- NAD + 4-(Phosphonooxy)-threonine => NADH + CO2 + 3-Amino-2-oxopropyl phosphate in the cytosol. 4-(phosphonooxy)threonine:NAD oxidoreductase (EC 1.1.1.262), encoded by del:DelCs14_4721 or rhj:HZY79_12550.
- Cobalt-precorrin 6B + 2 S-Adenosyl-L-methionine <=> Cobalt-precorrin 8 + CO2 + 2 S-Adenosyl-homocysteine + H+ in the cytosol. precorrin-6Y C5,15-methyltransferase (decarboxylating) (EC 2.1.1.132), encoded by mok:Metok_0211.
- Se-Methylselenocysteine + (5-L-Glutamyl)-peptide <=> 5-L-Glutamyl-Se-methylselenocysteine + Peptide in the cytosol. (5-L-Glutamyl)-Peptide:Se-Methylselenocysteine 5-Glutamyltransferase (EC 2.3.2.2), encoded by swa:A284_01830.
- Leukotriene C4 + H2O <=> LTD4 + 2-Aminoglutaric acid in the cytosol. gamma-glutamyltranspeptidase family protein (EC 2.3.2.2), encoded by swa:A284_01830.
- 2-Aminoglutaric acid + H+ + L-3-Cyanoalanine => gamma-Glutamyl-3-aminopropiononitrile + H2O + CO2 in the cytosol. Gamma Glutamyl Beta Aminopropiononitrile Amidohydrolase, encoded by swa:A284_01830.
- Methanol + H2O2 => Formaldehyde + 2 H2O in the cytosol. Methanol Hydrogen Peroxide Oxidoreductase (EC 1.11.1.21, 1.11.1.6, 1.11.1.7), encoded by rsa:RSal33209_0845 or swa:A284_06960.
- NADP + 6-O-phosphonato-alpha-D-glucopyranose <=> NADPH + H+ + 6-phospho-D-glucono-1-5-lactone in the cytosol. Glucose 6-Phosphate Dehydrogenase (G6P-A) (EC 1.1.1.49), encoded by swa:A284_06190.
- [Protein]-L-serine + UDP-N-acetylglucosamine <=> [Protein]-3-O-(N-acetyl-D-glucosaminyl)-L-serine + UDP in the cytosol. UDP-N-acetyl-D-glucosamine:protein-O-beta-N-acetyl-D-glucosaminyl transferase (EC 2.4.1.255), encoded by cyc:PCC7424_2942.
- cellobiose 6-phoshate + H2O <=> beta-D-Glucose + beta-D-Glucose 6-phosphate in the cytosol. 6-Phospho-Beta-D-Glucosyl-(1->4)-D-Glucose 6-Phosphoglucohydrolase (EC 3.2.1.86), encoded by swa:A284_01425.
- (4E,6E,8E,10E,12E,14E,16E,18E,20E)-2,6,10,15,19,23-hexamethyltetracosa-2,4,6,8,10,12,14,16,18,20,22-undecaene + 4 FADH2 => 4 FAD + Dehydrosqualene in the cytosol. 4,4'-Diapophytoene:Fad Oxidoreductase (EC 1.3.8.2), encoded by swa:A284_01660.
- H2O + 1,3-Bisphospho-D-glycerate => Phosphate + H+ + 3-Phosphoglycerate in the cytosol. Acylphosphatase (EC 3.6.1.7), encoded by swa:A284_06630.
- 1,2-Diacyl-sn-glycerol ditetradecanoyl + ATP <=> 1,2-ditetradecanoyl-sn-glycerol 3-phosphate + ADP in the cytosol. diacylglycerol kinase (n-C14:0) (EC 2.7.1.107), no gene assigned.
- 1-tetradecanoyl-sn-glycerol 3-phosphate + H+ + Myristoyl-ACP <=> 1,2-ditetradecanoyl-sn-glycerol 3-phosphate + ACP in the cytosol. 1-tetradecanoyl-sn-glycerol 3-phosphate O-acyltransferase (n-C14:0) (EC 2.3.1.51), no gene assigned.
- Glycerol-3-phosphate + Myristoyl-ACP <=> ACP + 1-tetradecanoyl-sn-glycerol 3-phosphate in the cytosol. glycerol-3-phosphate acyltransferase (C14:0) (EC 2.3.1.15), no gene assigned.
- CDP-1,2-ditetradecanoylglycerol + H2O <=> CMP + H+ + 1,2-ditetradecanoyl-sn-glycerol 3-phosphate in the cytosol. CDP-Diacylglycerol pyrophostatase (n-C14:0) (EC 3.6.1.26), no gene assigned.
- UDP-glucose + 1,2-Diacyl-sn-glycerol ditetradecanoyl <=> Monoglucosyl-1,2 dimyristoylglycerol + UDP in the cytosol. myristoyl-UDP-glucosyltransferase (monoglucosyl), no gene assigned.
- UDP-glucose + Monoglucosyl-1,2 dimyristoylglycerol <=> Diglucosyl-1,2 dimyristoylglycerol + UDP in the cytosol. myristoyl-UDP-glucosyltransferase (diglucosyl), no gene assigned.
- 0.005 Phosphatidylglycerophosphate ditetradecanoyl + 0.005 Phosphatidylglycerophosphate dihexadecanoyl + 0.005 Phosphatidylglycerol dioctadecanoyl + 0.005 Diglucosyl-1,2 dipalmitoylglycerol + 0.005 Monoglucosyl-1,2 dipalmitoylglycerol + 0.005 Diglucosyl-1,2 dimyristoylglycerol + 0.005 Monoglucosyl-1,2 dimyristoylglycerol => Lipid in the cytosol. Lipid composition, no gene assigned.
- 1,2-Diacyl-sn-glycerol dihexadecanoyl + UDP-glucose <=> UDP + Monoglucosyl-1,2 dipalmitoylglycerol in the cytosol. palmitoyl-UDP-glucosyltransferase (monoglucosyl), no gene assigned.
- UDP-glucose + Monoglucosyl-1,2 dipalmitoylglycerol <=> UDP + Diglucosyl-1,2 dipalmitoylglycerol in the cytosol. palmitoyl-UDP-glucosyltransferase (diglucosyl), no gene assigned.
- 0.005 Mg + 0.005 Na+ + 0.005 K+ + 0.005 BIOT + 0.005 PAN + 0.005 Pyridoxol + 0.005 Folate + 0.005 Nicotinamide + 0.005 ABEE + 0.005 Riboflavin + 0.005 Thiamin + 0.005 Co2+ + 0.005 Mn2+ + 0.005 Ca2+ + 0.005 Fe2+ + 0.005 Cl- + 0.005 Acetyl-CoA + 0.0005 CoA + 0.0005 FAD + 0.005 NAD + 0.005 NADH + 0.005 NADP + 0.005 NADPH + 0.005 ATP + 0.005 ADP + 0.5 Phosphate + 0.005 PPi + 0.005 GTP + 0.005 GDP => Cofactor Pool in the cytosol. Cofactor Pool, no gene assigned.
- 0.5 CTP + 0.5 UTP + 2 ATP + 0.5 GTP + H2O => RNA transcription + 2 ADP + 2 Phosphate + PPi in the cytosol. RNA transcription, no gene assigned.
- CTP + Mevalonic acid <=> H+ + CDP + 5-phosphomevalonate in the cytosol. mevalonate kinase (ctp), no gene assigned.
- ATP + 1,2-Diacyl-sn-glycerol dihexadecanoyl <=> ADP + 1,2-dihexadecanoyl-sn-glycerol 3-phosphate in the cytosol. diacylglycerol kinase (n-C16:0) (EC 2.7.1.107), no gene assigned.
- 1,2-dihexadecanoyl-sn-glycerol 3-phosphate + H2O <=> Palmitate + 2-hexadecanoyl-sn-glycerol 3-phosphate + H+ in the cytosol. Phospholipase A1 (phosphatidate, n-C16:0) (periplasm) (EC 3.1.1.32), no gene assigned.
- H2O + 2-hexadecanoyl-sn-glycerol 3-phosphate <=> 2 H+ + Glycerol-3-phosphate + Palmitate in the cytosol. Lysophospholipase L2 (2-acylglycerophosphotidate, n-C16:0) (EC 3.1.1.5), no gene assigned.
- CDP-1,2-dihexadecanoylglycerol + Glycerol-3-phosphate <=> CMP + Phosphatidylglycerophosphate dihexadecanoyl in the cytosol. Phosphatidylglycerol synthase (n-C16:0) (EC 2.7.8.5), no gene assigned.
- Glycerol-3-phosphate + CDP-1,2-ditetradecanoylglycerol <=> CMP + Phosphatidylglycerophosphate ditetradecanoyl in the cytosol. Phosphatidylglycerol synthase (n-C14:0) (EC 2.7.8.5), no gene assigned.
- H2O + 1-octadecanoyl-sn-glycerol 3-phosphate <=> H+ + Glycerol-3-phosphate + ocdca in the cytosol. Lysophospholipase L1 (2-acylglycerophosphotidate, n-C18:0) (periplasm) (EC 3.1.1.5), no gene assigned.
- 1,2-dioctadecanoyl-sn-glycerol 3-phosphate + H2O <=> ocdca + 1-octadecanoyl-sn-glycerol 3-phosphate + 2 H+ in the cytosol. Phospholipase A2 (phosphatidate, n-C18:0) (periplasm) (EC 3.1.1.4), no gene assigned.
- CDP-1,2-dihexadecanoylglycerol + H2O <=> CMP + H+ + 1,2-dihexadecanoyl-sn-glycerol 3-phosphate in the cytosol. CDP-Diacylglycerol pyrophostatase (n-C16:0) (EC 3.6.1.26), no gene assigned.
- Undecaprenyl-diphospho-N-acetylmuramoyl-(N-acetylglucosamine)-L-alanyl-gamma-D-glutamyl-L-lysyl-D-alanyl-D-alanine + Undecaprenyl-diphospho-N-acetylmuramoyl--N-acetylglucosamine-L-ala-D-glu-meso-2-6-diaminopimeloyl-D-ala-D-ala + 4 ATP + H2O => generic peptidoglycan (mass) + Bactoprenyl diphosphate + 0.5 D-Alanine + 4 ADP + 4 Phosphate in the cytosol. Peptidoglycan synthesis, no gene assigned.
- H2O + UDPMurAc(oyl-L-Ala-D-gamma-Glu-L-Lys-D-Ala-D-Ala) <=> UDP-N-acetylmuramoyl-L-alanyl-D-glutamyl-L-lysyl-D-alanine + D-Alanine in the cytosol. UDP-N-acetylmuramoyl-L-alanyl-gamma-D-glutamyl-L-lysyl-D-alanyl-D-alanine carboxypeptidase, no gene assigned.
- H2O + UDP-N-acetylmuramoyl-L-alanyl-D-glutamyl-L-lysyl-D-alanyl-D-alanine <=> UDP-N-acetylmuramoyl-L-alanyl-D-glutamyl-L-lysyl-D-alanine + D-Alanine in the cytosol. Udp-N-Acetylmuramoyl-L-Alanyl-Gamma-D-Glutamyl-L-Lysyl-D-Alanyl-D-Alanine Carboxypeptidase (EC 3.4.17.8), no gene assigned.
- 0.05 Teichoic acid + 1.5 generic peptidoglycan (mass) => Cell Wall polymer in the cytosol. Gram positive cell wall biosynthesis, no gene assigned.
- N-Acetyl-beta-D-mannosaminyl-1,4-N-acetyl-D- glucosaminyldiphosphoundecaprenol + CDPglycerol => CMP + Teichoic acid in the cytosol. Teichoic acid biosynthesis, no gene assigned.
- dATP + 0.5 dCTP + TTP + 0.5 dGTP + 4 ATP + H2O => DNA replication + 4 ADP + 4 Phosphate + PPi in the cytosol. DNA replication, no gene assigned.
- ATP + NH3 + L-Aspartate => L-Asparagine + ADP + Phosphate + H+ in the cytosol. L-Aspartate:ammonia ligase (ADP-forming) (EC 6.3.1.4), no gene assigned.
- H2O [extracellular] + ATP [cytosol] + 2 K+ [extracellular] + 3 Na+ [extracellular] <=> ADP [cytosol] + Phosphate [cytosol] + H+ [cytosol] + 2 K+ [cytosol] + 3 Na+ [cytosol]. Sodium Pump (EC 3.6.3.9, 7.2.2.l), no gene assigned.
- Carboxybiotin-carboxyl-carrier protein + Acetyl-CoA <=> Holo-[carboxylase] + Malonyl-CoA in the cytosol. Acetyl-Coa Carboxylase (Biotin-Dependent) (EC 6.4.1.2), encoded by sdo:SD1155_10515 or sdo:SD1155_10510.
- 14 NADPH + Acetyl-CoA + 20 H+ + 7 Malonyl-CoA => 6 H2O + 14 NADP + 8 CoA + 7 CO2 + Palmitate in the cytosol. B-Ketoacyl Synthetase (Palmitate, N-C16:0), no gene assigned.
- 16 NADPH + Acetyl-CoA + 23 H+ + 8 Malonyl-CoA => 7 H2O + 16 NADP + 9 CoA + 8 CO2 + ocdca in the cytosol. B-Ketoacyl Synthetase (Octadecanoate), no gene assigned.
- ATP + H2CO3 + Holo-[carboxylase] <=> ADP + Phosphate + H+ + Carboxybiotin-carboxyl-carrier protein in the cytosol. biotin carboxylase (EC 6.3.4.14), encoded by swa:A284_06100 or swa:A284_05710.
- cardiolipin tetraoctadecanoyl + H2O <=> 1,2-dioctadecanoyl-sn-glycerol 3-phosphate + Phosphatidylglycerol dioctadecanoyl in the cytosol. cardiolipin hydrolase (periplasm, n-C18:0), no gene assigned.
- 2 Phosphatidylglycerol dioctadecanoyl <=> Glycerol + cardiolipin tetraoctadecanoyl in the cytosol. cardiolipin synthase (periplasmic, n-C18:0), no gene assigned.